One subsystem of GCA_036503815.1 (dienerlab/2026_strain_course), a genome-scale metabolic model of an organism or community that the file does not name: 20 reactions and 24 genes.

- NAD + L-Malate <=> H+ + NADH + Oxaloacetate in the cytosol. (S)-malate:NAD+ oxidoreductase (EC 1.1.1.37), encoded by AP027764_1_531.
- 2-Oxoglutarate + L-Aspartate <=> L-Glutamate + Oxaloacetate in the cytosol. L-Aspartate:2-oxoglutarate aminotransferase (EC 2.6.1.1, 2.6.1.57, 2.6.1.27), encoded by AP027764_1_2898 or AP027764_1_4208 or AP027764_1_4494.
- 2-Oxoglutarate + L-Phenylalanine <=> L-Glutamate + Phenylpyruvate in the cytosol. L-Phenylalanine:2-oxoglutarate aminotransferase (EC 2.6.1.1, 2.6.1.57, 2.6.1.27), encoded by AP027764_1_2898 or AP027764_1_4208 or AP027764_1_4494.
- 2-Oxoglutarate + L-Tyrosine <=> L-Glutamate + p-hydroxyphenylpyruvate in the cytosol. L-Tyrosine:2-oxoglutarate aminotransferase (EC 2.6.1.1, 2.6.1.57, 2.6.1.27), encoded by AP027764_1_2898 or AP027764_1_4208 or AP027764_1_4494.
- 2-Oxoglutarate + L-Cysteine <=> L-Glutamate + Mercaptopyruvate in the cytosol. L-Cysteine:2-oxoglutarate aminotransferase (EC 2.6.1.1, 2.6.1.57, 2.6.1.27), encoded by AP027764_1_2898 or AP027764_1_4208 or AP027764_1_4494.
- 2-Oxoglutarate + L-Cysteate <=> L-Glutamate + 3-Sulfopyruvate in the cytosol. L-Cysteate:2-oxoglutarate aminotransferase (EC 2.6.1.1, 2.6.1.57, 2.6.1.27), encoded by AP027764_1_2898 or AP027764_1_4208 or AP027764_1_4494.
- 2-Oxoglutarate + 3-Sulfinoalanine <=> L-Glutamate + 3-Sulfinopyruvate in the cytosol. 3-Sulfino-L-alanine:2-oxoglutarate aminotransferase (EC 2.6.1.1, 2.6.1.57, 2.6.1.27), encoded by AP027764_1_2898 or AP027764_1_4208 or AP027764_1_4494.
- 2-Oxoglutarate + (2S,4R)-2-amino-4-hydroxypentanedioate <=> L-Glutamate + (2R)-2-hydroxy-4-oxopentanedioate in the cytosol. L-erythro-4-Hydroxyglutamate:2-oxoglutarate aminotransferase (EC 2.6.1.1, 2.6.1.57, 2.6.1.27), encoded by AP027764_1_2898 or AP027764_1_4208 or AP027764_1_4494.
- L-Malate <=> H2O + Fumarate in the cytosol. (S)-malate hydro-lyase (fumarate-forming) (EC 4.2.1.2), encoded by AP027764_1_2263 or AP027764_1_2264 or AP027764_1_3104 or AP027764_1_4128 or AP027764_1_4145 or AP027764_1_838.
- Fumarate + Menaquinol 8 => Succinate + Menaquinone 8 in the cytosol. fumarate reductase (EC 1.3.5.1), encoded by (AP027764_1_1236 or AP027764_1_3113 or AP027764_1_4112 or AP027764_1_4113) and AP027764_1_4114 and AP027764_1_4115.
- ATP + CoA + Succinate <=> Phosphate + ADP + Succinyl-CoA in the cytosol. Succinate:CoA ligase (ADP-forming) (EC 6.2.1.5), encoded by AP027764_1_3108 and AP027764_1_3109.
- Succinate + Ubiquinone-8 => Fumarate + Ubiquinol-8 in the cytosol. fumarate reductase complex (i.e. FRD, involved in anaerobic respiration, repressed in aerobic respiration) (EC 1.3.5.1), encoded by (AP027764_1_1236 or AP027764_1_3113 or AP027764_1_4112 or AP027764_1_4113) and AP027764_1_4114 and AP027764_1_4115.
- Fumarate + 2-Demethylmenaquinol 8 => Succinate + 2-Demethylmenaquinone 8 in the cytosol. fumarate reductase (EC 1.3.5.1), encoded by (AP027764_1_1236 or AP027764_1_3113 or AP027764_1_4112 or AP027764_1_4113) and AP027764_1_4114 and AP027764_1_4115.
- Succinate + Ubiquinone-6 => Fumarate + Ubiquinol-6 in the cytosol. Succinic dehydrogenase (EC 1.3.5.1), encoded by (AP027764_1_1236 or AP027764_1_3113 or AP027764_1_4112 or AP027764_1_4113) and AP027764_1_4114 and AP027764_1_4115.
- Fumarate + Menaquinol6 => Succinate + Menaquinone6 in the cytosol. fumarate reductase (EC 1.3.5.1), encoded by (AP027764_1_1236 or AP027764_1_3113 or AP027764_1_4112 or AP027764_1_4113) and AP027764_1_4114 and AP027764_1_4115.
- Fumarate [cytosol] + mql7 [extracellular space] <=> Succinate [cytosol] + Menaquinone 7 [extracellular space]. succinate dehydrogenase (menaquinol 7:0 proton) (EC 1.3.5.1), encoded by (AP027764_1_1236 or AP027764_1_3113 or AP027764_1_4112 or AP027764_1_4113) and AP027764_1_4114 and AP027764_1_4115.
- Fumarate [cytosol] + methymenaquinol 7 [extracellular space] => Succinate [cytosol] + methylmenaquinone 7 [extracellular space]. succinate dehydrogenase (methylmenaquinol 7: 0proton) (EC 1.3.5.1), encoded by (AP027764_1_1236 or AP027764_1_3113 or AP027764_1_4112 or AP027764_1_4113) and AP027764_1_4114 and AP027764_1_4115.
- H+ + ATP + CoA + Itaconate <=> Phosphate + ADP + Itaconyl-CoA in the cytosol. Itaconate:CoA ligase (ADP-forming) (EC 6.2.1.5), encoded by AP027764_1_3108 and AP027764_1_3109.
- NAD + 3-(3,5-Diiodo-4-hydroxyphenyl)lactate <=> H+ + NADH + 3,5-Diiodo-4-hydroxyphenylpyruvate in the cytosol. 3-(3,5-Diiodo-4-hydroxyphenyl)lactate:NAD+ oxidoreductase (EC 1.1.1.37), encoded by AP027764_1_531.
- NAD + 2-Oxoglutarate + CoA => CO2 + NADH + Succinyl-CoA in the cytosol. 2-Oxoglutarate dehydrogenase complex (EC 1.2.4.2), encoded by AP027764_1_236 or AP027764_1_3110 or AP027764_1_3111 or AP027764_1_3511 or AP027764_1_3706 or AP027764_1_4291.

Genes: AP027764_1_531, AP027764_1_2898, AP027764_1_4208, AP027764_1_4494, AP027764_1_3108, AP027764_1_3109, AP027764_1_2263, AP027764_1_2264, AP027764_1_3104, AP027764_1_4128, AP027764_1_4145, AP027764_1_838, AP027764_1_236, AP027764_1_3110, AP027764_1_3111, AP027764_1_3511, AP027764_1_3706, AP027764_1_4291, AP027764_1_1236, AP027764_1_3113, AP027764_1_4112, AP027764_1_4113, AP027764_1_4114, AP027764_1_4115

Subsystem: TCA cycle VIII (Chlamydia)